One subsystem of reduced_model_S13 (LewisLabUCSD/iCHO3K), a genome-scale metabolic model of an organism or community that the file does not name: 30 reactions and 1 gene.

1. tanslocation of 1-alpha,25-Dihydroxyvitamin D3 to nucleus
   1-alpha,25-dihydroxyvitamin d3 [cytosol] => 1-alpha,25-dihydroxyvitamin d3 [nucleus]
   Genes: Vdr

2. ATP diffusion in nucleus
   atp c10h12n5o13p3 [cytosol] <=> atp c10h12n5o13p3 [nucleus]

3. CMP-Sia nuclear export
   cmp-n-acetylneuraminate [nucleus] => cmp-n-acetylneuraminate [cytosol]

4. CTP diffusion in nucleus
   ctp c9h12n3o14p3 [cytosol] <=> ctp c9h12n3o14p3 [nucleus]

5. dATP diffusion in nucleus
   datp c10h12n5o12p3 [cytosol] <=> datp c10h12n5o12p3 [nucleus]

6. dCTP diffusion in nucleus
   dctp c9h12n3o13p3 [cytosol] <=> dctp c9h12n3o13p3 [nucleus]

7. dGTP diffusion in nucleus
   dgtp c10h12n5o13p3 [cytosol] <=> dgtp c10h12n5o13p3 [nucleus]

8. dTDP nuclear transport
   dtdp c10h13n2o11p2 [cytosol] <=> dtdp c10h13n2o11p2 [nucleus]

9. dUDP nuclear transport
   dudp c9h11n2o11p2 [cytosol] <=> dudp c9h11n2o11p2 [nucleus]

10. dUMP nuclear transport
   dump c9h11n2o8p [cytosol] <=> dump c9h11n2o8p [nucleus]

11. Formate transport, nuclear
   formate [cytosol] <=> formate [nucleus]

12. GTP diffusion in nucleus
   gtp c10h12n5o14p3 [cytosol] <=> gtp c10h12n5o14p3 [nucleus]

13. H2O transport, nuclear
   h2o [nucleus] <=> h2o [cytosol]

14. inositol 1,3,4,5,6-pentakisphosphate nuclear transport (diffusion)
   myo-inositol 1,3,4,5,6-pentakisphosphate(10-) [cytosol] <=> myo-inositol 1,3,4,5,6-pentakisphosphate(10-) [nucleus]

15. inositol hexakisphosphate nuclear transport (diffusion)
   Phytic acid [cytosol] <=> Phytic acid [nucleus]

16. O2 nuclear transport
   o2 [cytosol] <=> o2 [nucleus]

17. phosphate transport, nuclear
   phosphate [nucleus] <=> phosphate [cytosol]

18. Inorganic triphosphate transport through nuclear pore
   inorganic triphosphate [cytosol] <=> triphosphate(4-) [nucleus]

19. SameRxns015
   prostaglandin e3 [nucleus] <=> prostaglandin e3 [extracellular space]

20. SameRxns099
   sulfate [nucleus] <=> sulfate [cytosol]

21. SameRxns107
   h2o + amp c10h12n5o7p => phosphate + adenosine  (nucleus)

22. SameRxns163
   NADPH [cytosol] => nadph(-4) [nucleus]

23. SameRxns164
   nadp(-3) [nucleus] => NADP+ [cytosol]

24. UMP nuclear transport
   ump c9h11n2o9p [cytosol] <=> ump c9h11n2o9p [nucleus]

25. UTP diffusion in nucleus
   Uridine 5'-triphosphate [cytosol] <=> Uridine 5'-triphosphate [nucleus]

26. Transport of PAPS, nuclear
   3'-phosphoadenosine 5'-phosphosulfate; (2r,3s,4r,5r)-5-(6-amino-9h-purin-9-yl)-4-hydroxy-2-({[(sulfonatooxy)phosphinato]oxy}methyl)oxolan-3-yl phosphate [lysosome] <=> 3'-phosphoadenosine 5'-phosphosulfate; (2r,3s,4r,5r)-5-(6-amino-9h-purin-9-yl)-4-hydroxy-2-({[(sulfonatooxy)phosphinato]oxy}methyl)oxolan-3-yl phosphate [nucleus]

27. HMR_8639
   DNA [cytosol] <=> DNA [nucleus]

28. HMR_9673
   tetrahydrobiopterin [nucleus] <=> tetrahydrobiopterin [cytosol]

29. Transport of Gd1A
   n-acetylneuraminosyl-d-galactosyl-n-acetyl-d-galactosaminyl-(n-acetylneuraminosyl)-d-galactosyl-d-glucosylceramide dianion [cytosol] => n-acetylneuraminosyl-d-galactosyl-n-acetyl-d-galactosaminyl-(n-acetylneuraminosyl)-d-galactosyl-d-glucosylceramide dianion [nucleus]

30. HMR_2564
   5,8,11,14,17-eicosapentenoic acid [cytosol] <=> 5,8,11,14,17-eicosapentenoic acid [nucleus]

Subsystem: TRANSPORT, NUCLEAR